AGORA2 Enterococcus faecalis SF6375: Vitamin B6 metabolism
Organism: Enterococcus faecalis SF6375
3 reactions and 3 genes.

1. 4-Hydroxy-L-threonine synthase (4HTHRS), EC 4.2.3.1
   Water + O-Phospho-4-hydroxy-L-threonine -> 4-Hydroxy-L-threonine + hydrogenphosphate  (cytosol)
   Genes: WM1_RS14080

2. Erythronate 4-phosphate (4per) dehydrogenase (PERD), EC 1.1.1.290
   4-Phospho-D-erythronate + Nicotinamide adenine dinucleotide <-> proton + Nicotinamide adenine dinucleotide - reduced + 2-Oxo-3-hydroxy-4-phosphobutanoate  (cytosol)
   Genes: 1169280.3.2911_4.peg

3. Pyridoxal Kinase (PYDXK), EC 2.7.1.35
   ATP + Pyridoxal -> ADP + proton + Pyridoxal 5-phosphate  (cytosol)
   Genes: 1169280.3.1653_12.peg

Genes: WM1_RS14080, 1169280.3.2911_4.peg, 1169280.3.1653_12.peg